# Phosphatidylethanolamine Biosynthesis PE(PGJ2/18:0) (SMP0127673, PW129292)

Organism: Homo sapiens
Category: Metabolite Pathway / Metabolic

## Summary
Phosphatidylethanolamines (PE) are a class of phospholipids that incorporate a phosphoric acid headgroup into a diacylglycerol backbone. They are the second most abundant phospholipid in eukaryotic cell membranes, and contrary to phosphatidylcholine, it is concentrated with phosphatidylserine in the cell membrane's inner leaflet. In Homo sapiens, there exist two phosphatidylethanolamine biosynthesis pathways. In the visualization, all enzymes that are dark green in colour are membrane-localized. The first pathway synthesizes phosphatidylethanolamine from ethanolamine via the Kennedy pathway. First, the cytosol-localized enzyme choline/ethanolamine kinase catalyzes the conversion of choline into phosphocholine. Second, choline-phosphate cytidylyltransferase, localized to the endoplasmic reticulum membrane, catalyzes the conversion of phosphocholine to CDP-choline. Last, choline/ethanolaminephosphotransferase catalyzes phosphatidylcholine biosynthesis from CDP-choline. It requires either magnesium or manganese ions as cofactors. Phosphatidylethanolamine is also synthesized from phosphatidylserine at the mitochondrial inner membrane by phosphatidylserine decarboxylase. Phosphatidylserine, itself, is synthesized using a base-exchange reaction with phosphatidylcholine. This reaction is catalyzed by phosphatidylserine synthase which is located in the endoplasmic reticulum membrane.

## Proteins
Choline/ethanolamine kinase (CHKB, Q9Y259); Ethanolamine-phosphate cytidylyltransferase (PCYT2, Q99447); PhosphatidylSerine SYnthase; Choline/EthanolaminePhosphoTransferase

## Genes in the diagram
CHKA, PTDSS1, PISD, CEPT1

## Metabolites
Adenosine diphosphate; Adenosine triphosphate; Carbon dioxide; CDP-ethanolamine; Choline; Cytidine monophosphate; Cytidine triphosphate; Ethanolamine; Hydrogen Ion; L-Serine; O-Phosphoethanolamine; Phosphatidylcholine; Pyrophosphate

## Reactions among these elements
1. Ethanolamine + Adenosine triphosphate => O-Phosphoethanolamine + Adenosine diphosphate + Hydrogen Ion; enzyme: Choline/ethanolamine kinase (CHKA)
2. Cytidine triphosphate + O-Phosphoethanolamine => Pyrophosphate + CDP-ethanolamine; enzyme: Ethanolamine-phosphate cytidylyltransferase (PCYT2)

## References
PMID 22791820, PMID 10893425, PMID 19915674, PMID 1618328, PMID 16554811, PMID 15489334, PMID 9083101, PMID 14702039